SRR9220554.asm1 (Gibbons-Lab/2021_microbiome_course_data): Pyruvate metabolism
Organism: an organism or community that the file does not name
12 reactions and 13 genes.
The model file names no subsystems; reactions are grouped by the subsystem or pathway that their identifiers have in BiGG, VMH, KEGG or MetaCyc, so a group may be only a fragment of its pathway.

- Acetate + ATP ⇌ Acetyl phosphate + ADP in the cytosol. Acetate kinase (EC 2.7.2.1, 2.7.2.15), encoded by k141_14_129 or k141_23_110.
- Acetyl-CoA + Phosphate ⇌ Acetyl phosphate + CoA in the cytosol. Phosphotransacetylase (EC 2.3.1.8), encoded by k141_14_130.
- L-Lactaldehyde + NAD+ ⇌ H+ + Methylglyoxal + NADH in the cytosol. Alcohol dehydrogenase (L-lactaldehyde) (EC 1.1.1.21, 1.1.1.6, 1.1.1.78), encoded by k141_22_52.
- Acetol cytosol + H+ + NADPH → (S)-Propane-1,2-diol + NADP+ in the cytosol. Aldose reductase (acetol), encoded by k141_11_84 or k141_23_338.
- L-Lactate ⇌ D-Lactate in the cytosol. Lactate racemase (EC 5.1.2.1), encoded by k141_22_364.
- D-Lactate + NAD+ ⇌ H+ + NADH + Pyruvate in the cytosol. D-lactate dehydrogenase (EC 1.1.1.28), encoded by k141_23_350.
- CoA + Pyruvate → Acetyl-CoA + Formate in the cytosol. Pyruvate formate lyase (EC 2.3.1.54), encoded by k141_22_239 or (k141_22_238 and k141_22_239).
- Acetaldehyde + CoA + NAD+ ⇌ Acetyl-CoA + H+ + NADH in the cytosol. Acetaldehyde dehydrogenase (acetylating) (EC 1.2.1.10), encoded by k141_23_120 or k141_23_338.
- CoA + Flavodoxin (oxidized) - obsolete + H+ + Pyruvate → Acetyl-CoA + CO2 + Flavodoxin (reduced) - obsolete in the cytosol. Pyruvate flavodoxin oxidoreductase (EC 1.2.7.-, 1.2.7.1), no gene assigned.
- ATP [cytosol] + H2O [cytosol] + Sodium [cytosol] → ADP [cytosol] + H+ [cytosol] + Sodium [extracellular space] + Phosphate [cytosol]. Sodium transport out via ABC system (EC 3.6.3.15, 3.6.3.7), encoded by k141_22_294.
- Acetaldehyde + H+ + NADH ⇌ Ethanol + NAD+ in the cytosol. Alcohol dehydrogenase  reverse rxn  acetaldehyde   ethanol (EC 1.1.1.1, 1.1.1.71), encoded by k141_22_52 or k141_23_238.
- Ethanol + NAD+ ⇌ Acetaldehyde + H+ + NADH in the cytosol. Alcohol dehydrogenase (ethanol) (EC 1.1.1.1, 1.1.1.71), encoded by k141_22_52 or k141_23_120 or k141_23_238 or k141_23_338.